Microbial metabolism in diverse environments - Candidatus Chazhemtobacterium aquaticus
KEGG pathway caqa01120
Organism: Candidatus Chazhemtobacterium aquaticus (Prokaryotes > Bacteria > Bacteria incertae sedis > Chazhemtobacterium)
Derived from the reference map by orthology, which does not show that the pathway is active here.
Only part of this genome's gene assignments is listed here.
Class: Pathway map

[Reactions]
- Acetyl-CoA <=> Pyruvate. 2 Reduced ferredoxin + Acetyl-CoA + CO2 + 2 H+ <=> 2 Oxidized ferredoxin + Pyruvate + CoA (R01196, EC 1.2.7.11). Catalysed by 2-oxoglutarate/2-oxoacid ferredoxin oxidoreductase subunit alpha: MICH65_0620; 2-oxoglutarate/2-oxoacid ferredoxin oxidoreductase subunit beta: MICH65_0619.
- Pyruvate <=> Phosphoenolpyruvate. ATP + Pyruvate + H2O <=> AMP + Phosphoenolpyruvate + Orthophosphate (R00199, EC 2.7.9.2). Catalysed by pyruvate, water dikinase: MICH65_0627.
- Succinyl-CoA <=> 2-Oxoglutarate. 2 Reduced ferredoxin + Succinyl-CoA + CO2 + 2 H+ <=> 2 Oxidized ferredoxin + 2-Oxoglutarate + CoA (R01197, EC 1.2.7.11, 1.2.7.3). Catalysed by 2-oxoglutarate/2-oxoacid ferredoxin oxidoreductase subunit alpha: MICH65_0620; 2-oxoglutarate/2-oxoacid ferredoxin oxidoreductase subunit beta: MICH65_0619.
- D-Glyceraldehyde 3-phosphate + Glycerone phosphate <=> D-Fructose 1,6-bisphosphate. D-Fructose 1,6-bisphosphate <=> Glycerone phosphate + D-Glyceraldehyde 3-phosphate (R01068, EC 4.1.2.13). Catalysed by fructose-bisphosphate aldolase, class I: MICH65_0100.
- D-Erythrose 4-phosphate + Glycerone phosphate <=> Sedoheptulose 1,7-bisphosphate. Sedoheptulose 1,7-bisphosphate <=> Glycerone phosphate + D-Erythrose 4-phosphate (R01829, EC 4.1.2.13). Catalysed by fructose-bisphosphate aldolase, class I: MICH65_0100.
- D-Ribose 5-phosphate <=> D-Ribulose 5-phosphate (R01056, EC 5.3.1.6). Catalysed by ribose 5-phosphate isomerase B: MICH65_0105.
- 2-Phospho-D-glycerate <=> Phosphoenolpyruvate. 2-Phospho-D-glycerate <=> Phosphoenolpyruvate + H2O (R00658, EC 4.2.1.11). Catalysed by enolase 1/2/3: MICH65_0626.
- 2-Phospho-D-glycerate <=> 3-Phospho-D-glycerate (R01518, EC 5.4.2.12). Catalysed by 2,3-bisphosphoglycerate-independent phosphoglycerate mutase: MICH65_0625.
- D-Fructose 1-phosphate <=> Glycerone phosphate. D-Fructose 1-phosphate <=> Glycerone phosphate + D-Glyceraldehyde (R02568, EC 4.1.2.13). Catalysed by fructose-bisphosphate aldolase, class I: MICH65_0100.
- D-Allose 6-phosphate <=> D-Allulose 6-phosphate (R09030, EC 5.3.1.6). Catalysed by ribose 5-phosphate isomerase B: MICH65_0105.
